Vitamin B6 metabolism in Streptococcus pyogenes M1 476
Subsystem of Path2Models BMID000000142726, a genome-scale metabolic model of Streptococcus pyogenes M1 476. It holds 6 reactions and 2 genes.
The model assigns no subsystems; reactions are grouped by the KEGG pathway of their KEGG reaction, so a group may be only a fragment of its pathway. Arrows are two-way because the pipeline did not curate directions.

- H(+) + pyridoxamine 5'-phosphate(1-) + ADP <=> ATP + pyridoxaminium(1+) in the intracellular. ATP:pyridoxal 5'-phosphotransferase (EC 2.7.1.35), encoded by M1GAS476_0978 or M1GAS476_1695.
- H2O + pyridoxamine 5'-phosphate(1-) <=> pyridoxaminium(1+) + phosphate in the intracellular. pyridoxamine-5'-phosphate phosphohydrolase (EC 3.1.3.74), encoded by M1GAS476_0978 or M1GAS476_1695.
- H(+) + pyridoxine 5'-phosphate(2-) + ADP <=> ATP + pyridoxine in the intracellular. ATP:pyridoxine 5'-phosphotransferase (EC 2.7.1.-, 2.7.1.35), encoded by M1GAS476_0978 or M1GAS476_1695.
- H2O + pyridoxine 5'-phosphate(2-) <=> pyridoxine + phosphate in the intracellular. pyridoxine-5'-phosphate phosphohydrolase (EC 3.1.3.74), encoded by M1GAS476_0978 or M1GAS476_1695.
- H(+) + pyridoxal 5'-phosphate + ADP <=> ATP + pyridoxal in the intracellular. ATP:pyridoxal 5'-phosphotransferase (EC 2.7.1.35), encoded by M1GAS476_0978 or M1GAS476_1695.
- pyridoxal + phosphate <=> pyridoxal 5'-phosphate + H2O in the intracellular. pyridoxal-5'-phosphate phosphohydrolase (EC 3.1.3.74), encoded by M1GAS476_0978 or M1GAS476_1695.